EL (cumbof/muODE): glycerol-3-phosphate to fumarate electron transfer
Organism: an organism or community that the file does not name
7 reactions.

reaction | equation | compartment | EC | gene rule | PMID
fumarate reductase | Fumarate + Menaquinol 8 -> Succinate + Menaquinone 8 | cytosol | 1.3.5.1 | - | -
fumarate reductase complex (i.e. FRD, involved in anaerobic respiration, repressed in aerobic respiration) | Succinate + Ubiquinone-8 -> Fumarate + Ubiquinol-8 | cytosol | 1.3.5.1 | - | -
fumarate reductase | Fumarate + 2-Demethylmenaquinol 8 -> Succinate + 2-Demethylmenaquinone 8 | cytosol | 1.3.5.1 | - | -
Succinic dehydrogenase | Succinate + Ubiquinone-6 -> Fumarate + Ubiquinol-6 | cytosol | 1.3.5.1 | - | -
fumarate reductase | Fumarate + Menaquinol6 -> Succinate + Menaquinone6 | cytosol | 1.3.5.1 | - | -
succinate dehydrogenase (menaquinol 7:0 proton) | Fumarate [cytosol] + mql7 [extracellular space] <-> Succinate [cytosol] + Menaquinone 7 [extracellular space] | several | 1.3.5.1 | - | -
succinate dehydrogenase (methylmenaquinol 7: 0proton) | Fumarate [cytosol] + methymenaquinol 7 [extracellular space] -> Succinate [cytosol] + methylmenaquinone 7 [extracellular space] | several | 1.3.5.1 | - | -